L_lactis_3A (DriesClose/Validation-PaRMMoSaHN): D-glucarate degradation I
Organism: an organism or community that the file does not name
3 reactions and 2 genes.

1. (R)-Glycerate:NAD+ oxidoreductase, EC 1.1.1.60
   H+ + Tartronate semialdehyde + NADH => NAD + Glycerate  (cytosol)
   Genes: EABAIN_12165

2. ATP:(R)-glycerate 2-phosphotransferase, EC 2.7.1.31
   ATP + Glycerate => H+ + ADP + 2-Phospho-D-glycerate  (cytosol)
   Genes: EABAIN_04605

3. (R)-Glycerate:NADP+ oxidoreductase, EC 1.1.1.60
   H+ + Tartronate semialdehyde + NADPH => NADP + Glycerate  (cytosol)
   Genes: EABAIN_12165

Genes: EABAIN_12165, EABAIN_04605